(8E,10E)-dodeca-8,10-dienol biosynthesis in an organism or community that the file does not name
Subsystem of filtered-Reactions.tbl (DriesClose/Validation-PaRMMoSaHN), a genome-scale metabolic model of an organism or community that the file does not name. It holds 19 reactions and 2 genes.

1. Succinyl-CoA:acetyl-CoA C-acyltransferase (rxn00598_c0), EC 2.3.1.9, 2.3.1.16
   CoA + 3-Oxoadipyl-CoA → Acetyl-CoA + Succinyl-CoA  (cytosol)
   Genes: EABAIN_08110 or EABAIN_09725

2. acetyl-CoA:propanoyl-CoA 2-C-acetyltransferase (rxn00676_c0), EC 2.3.1.9, 2.3.1.16
   Acetyl-CoA + Propionyl-CoA ⇌ CoA + 2-Methylacetoacetyl-CoA  (cytosol)
   Genes: EABAIN_08110 or EABAIN_09725

3. butanoyl-CoA:acetyl-CoA C-butanoyltransferase (rxn00874_c0), EC 2.3.1.9, 2.3.1.16
   Acetyl-CoA + Butyryl-CoA ⇌ CoA + 3-Oxohexanoyl-CoA  (cytosol)
   Genes: EABAIN_08110 or EABAIN_09725

4. Octanoyl-CoA:acetyl-CoA C-acyltransferase (rxn02680_c0), EC 2.3.1.9, 2.3.1.16
   Acetyl-CoA + Octanoyl-CoA ⇌ CoA + 3-Oxodecanoyl-CoA  (cytosol)
   Genes: EABAIN_08110 or EABAIN_09725

5. myristoyl-CoA:acetylCoA C-myristoyltransferase (rxn02804_c0), EC 2.3.1.9, 2.3.1.16
   Acetyl-CoA + Myristoyl-CoA ⇌ CoA + 3-Oxopalmitoyl-CoA  (cytosol)
   Genes: EABAIN_08110 or EABAIN_09725

6. Decanoyl-CoA:acetyl-CoA C-acyltransferase (rxn03243_c0), EC 2.3.1.9, 2.3.1.16
   Acetyl-CoA + Decanoyl-CoA ⇌ CoA + 3-Oxododecanoyl-CoA  (cytosol)
   Genes: EABAIN_08110 or EABAIN_09725

7. Hexanoyl-CoA:acetyl-CoA C-acyltransferase (rxn03248_c0), EC 2.3.1.9, 2.3.1.16
   Acetyl-CoA + Hexanoyl-CoA ⇌ CoA + 3-Oxooctanoyl-CoA  (cytosol)
   Genes: EABAIN_08110 or EABAIN_09725

8. rxn03796 (rxn03796_c0), EC 2.3.1.9, 2.3.1.16
   CoA + Benzoyl acetyl-CoA ⇌ H+ + Acetyl-CoA + Benzoyl-CoA  (cytosol)
   Genes: EABAIN_08110 or EABAIN_09725

9. Acyl-CoA:acetyl-CoA C-acyltransferase (rxn05831_c0), EC 2.3.1.9, 2.3.1.16
   Acetyl-CoA + Acyl-CoA ⇌ CoA + 3-Oxoacyl-CoA  (cytosol)
   Genes: EABAIN_08110 or EABAIN_09725

10. Lauroyl-CoA:acetyl-CoA C-acyltransferase (rxn06510_c0), EC 2.3.1.9, 2.3.1.16
   Acetyl-CoA + Lauroyl-CoA ⇌ CoA + 3-Oxotetradecanoyl-CoA  (cytosol)
   Genes: EABAIN_08110 or EABAIN_09725

11. rxn07681 (rxn07681_c0), EC 2.3.1.9, 2.3.1.16
   Acetyl-CoA + OPC6-CoA ⇌ CoA + 3-Oxo-OPC8-CoA  (cytosol)
   Genes: EABAIN_08110 or EABAIN_09725

12. rxn07685 (rxn07685_c0), EC 2.3.1.9, 2.3.1.16
   Acetyl-CoA + OPC4-CoA ⇌ CoA + 3-Oxo-OPC6-CoA  (cytosol)
   Genes: EABAIN_08110 or EABAIN_09725

13. rxn07689 (rxn07689_c0), EC 2.3.1.9, 2.3.1.16
   Acetyl-CoA + (+)-7-Isojasmonic acid CoA ⇌ CoA + 3-Oxo-OPC4-CoA  (cytosol)
   Genes: EABAIN_08110 or EABAIN_09725

14. rxn07727 (rxn07727_c0), EC 2.3.1.9, 2.3.1.16
   Acetyl-CoA + (4Z,7Z,10Z,13Z,16Z,19Z)-Docosahexaenoyl-CoA ⇌ CoA + (6Z,9Z,12Z,15Z,18Z,21Z)-3-Oxotetracosahexa-6,9,12,15,18,21-enoyl-CoA  (cytosol)
   Genes: EABAIN_08110 or EABAIN_09725

15. rxn07743 (rxn07743_c0), EC 2.3.1.9, 2.3.1.16
   Acetyl-CoA + (4Z,7Z,10Z,13Z,16Z)-Docosapentaenoyl-CoA ⇌ CoA + (6Z,9Z,12Z,15Z,18Z)-3-Oxotetracosapenta-6,9,12,15,18-enoyl-CoA  (cytosol)
   Genes: EABAIN_08110 or EABAIN_09725

16. 7-methyl-3-oxo-6-octenoyl-CoA:acetyl-CoA C-acyltransferase (rxn07880_c0), EC 2.3.1.9, 2.3.1.16
   CoA + 7-Methyl-3-oxo-6-octenoyl-CoA ⇌ Acetyl-CoA + 5-Methylhex-4-enoyl-CoA  (cytosol)
   Genes: EABAIN_08110 or EABAIN_09725

17. 3-methylcrotonyl-CoA:acetyl-CoA C-acyltransferase (rxn07884_c0), EC 2.3.1.9, 2.3.1.16
   CoA + 5-Methyl-3-oxo-4-hexenoyl-CoA ⇌ H+ + Acetyl-CoA + Dimethylacryloyl-CoA  (cytosol)
   Genes: EABAIN_08110 or EABAIN_09725

18. acetyl-CoA C-acyltransferase, putative / 3-ketoacyl-CoA thiolase, putative (rxn03288_c0), EC 2.3.1.9, 2.3.1.16
   CoA + 3alpha,7alpha-Dihydroxy-5beta-24-oxocholestanoyl-CoA → Propionyl-CoA + Chenodeoxyglycocholoyl-CoA  (cytosol)
   Genes: EABAIN_08110 or EABAIN_09725

19. 3-ketoacyl-CoA thiolase (rxn08767_c0), EC 2.3.1.9, 2.3.1.16
   CoA + 3-Oxostearoyl-CoA → H+ + Acetyl-CoA + Palmitoyl-CoA  (cytosol)
   Genes: EABAIN_08110 or EABAIN_09725